Terpenoid backbone biosynthesis in an organism or community that the file does not name
Subsystem of 1496.3081.PATRIC.KEGGprot.bhi (csbl/cdifficile_diet_interactions), a genome-scale metabolic model of an organism or community that the file does not name. It holds 15 reactions and 14 genes.
The model file names no subsystems; reactions are grouped by the subsystem or pathway that their identifiers have in BiGG, VMH, KEGG or MetaCyc, so a group may be only a fragment of its pathway.
The model names genes by KEGG entries, such as cdc:CD196_1994. These are probably homologs, not this organism's own genes.

1. 1-Deoxy-D-xylulose-5-phosphate isomeroreductase (rxn19646_c), EC 1.1.1.267
   2-C-methyl-D-erythritol4-phosphate + NADP <-> 1-deoxy-D-xylulose5-phosphate + NADPH + H+  (cytosol)
   Genes: cdc:CD196_1994 or psim:KR76_10670

2. 2-C-methyl-D-erythritol 2,4-cyclodiphosphate synthase (rxn28646_c), EC 4.6.1.12
   2-C-methyl-D-erythritol2-4-cyclodiphosphate + CMP -> 2-phospho-4--cytidine5-diphospho-2-C-methyl-D-erythritol  (cytosol)
   Genes: cdf:CD630_00480

3. Cdp-Me Kinase (rxn27525_c), EC 2.7.1.148
   4--cytidine5-diphospho-2-C-methyl-D-erythritol + ATP <-> ADP + H+ + 2-phospho-4--cytidine5-diphospho-2-C-methyl-D-erythritol  (cytosol)
   Genes: cdf:CD630_35660

4. (E)-4-hydroxy-3-methylbut-2-en-1-yl-diphosphate:oxidized ferredoxin (rxn32619_c), EC 1.17.7.1
   2 H+ + 2-C-methyl-D-erythritol2-4-cyclodiphosphate + 2 Reducedferredoxin <-> H2O + 1-Hydroxy-2-methyl-2-butenyl 4-diphosphate + 2 Oxidizedferredoxin  (cytosol)
   Genes: cdf:CD630_21280

5. (E)-4-hydroxy-3-methylbut-2-en-1-yl diphosphate reductase (rxn26481_c), EC 1.17.1.2
   1-Hydroxy-2-methyl-2-butenyl 4-diphosphate + NADH + H+ -> DMAPP + H2O + NAD  (cytosol)
   Genes: sth:STH1670 or cdf:CD630_18180 or tfr:BR63_04245

6. Isopentenylpyrophosphate Isomerase (rxn19936_c), EC 5.3.3.2
   Isopentenyldiphosphate <-> DMAPP  (cytosol)
   Genes: mcol:MCOLE_v1c04920

7. (2E,6E)-farnesyl diphosphate synthetase (rxn38135_c), EC 2.5.1.1
   Isopentenyldiphosphate + DMAPP -> PPi + H+ + Geranyldiphosphate  (cytosol)
   Genes: cdf:CD630_12050

8. (2E,6E)-farnesyl diphosphate synthase (rxn38104_c), EC 2.5.1.10
   Geranyldiphosphate + Isopentenyldiphosphate -> PPi + H+ + Farnesyldiphosphate  (cytosol)
   Genes: cdf:CD630_12050

9. Heppp Synthase (rxn29019_c), EC 2.5.1.30
   Farnesyldiphosphate + 4 Isopentenyldiphosphate -> all-trans-Heptaprenyl diphosphate + 4 PPi + 4 H+  (cytosol)
   Genes: cdf:CD630_32720 or sth:STH903

10. Trans,Trans-Farnesyl-Diphosphate:Isopentenyl-Diphosphate Farnesyltranstransferase (rxn38099_c), EC 2.5.1.29
   Isopentenyldiphosphate + Farnesyldiphosphate -> PPi + H+ + Geranylgeranyl diphosphate  (cytosol)
   Genes: cdf:CD630_12050

11. (E)-4-hydroxy-3-methylbut-2-en-1-yl diphosphate reductase (rxn19956_c), EC 1.17.1.2
   NADPH + H+ + 1-Hydroxy-2-methyl-2-butenyl 4-diphosphate -> Isopentenyldiphosphate + H2O + NADP  (cytosol)
   Genes: sth:STH1670 or cdf:CD630_18180 or tfr:BR63_04245

12. Di-Trans,Poly-Cis-Decaprenyl-Diphosphate:Isopentenyl-Diphosphate (rxn32376_c), EC 2.5.1.31
   trans,trans,cis-Geranylgeranyl diphosphate + 7 Isopentenyldiphosphate -> Bactoprenyl diphosphate + 7 PPi + 7 H+  (cytosol)
   Genes: cdf:CD630_27620 or cdf:CD630_21360

13. Isopentenyl Phosphate Kinase (rxn20839_c), EC 2.7.4.-, 2.7.4.26
   ATP + H+ + Isopentenyl phosphate <-> ADP + Isopentenyldiphosphate  (cytosol)

14. (R)-Mevalonate:NAD+ oxidoreductase (CoA-acetylating) (rxn01500_c), EC 1.1.1.88
   Mevalonic acid + 2 NAD + CoA <-> HMG-CoA + 2 NADH + 2 H+  (cytosol)

15. ATP:(R)-mevalonate 5-phosphotransferase (rxn01607_c), EC 2.7.1.36
   ATP + Mevalonic acid <-> 5-phosphomevalonate + ADP + H+  (cytosol)